One subsystem of gh2_transposed_filled_constrained (YahyaFarooqi/AntiGEM), a genome-scale metabolic model of Bacillus subtilis subsp. subtilis str. 168: 4 reactions and 4 genes.
The model file names no subsystems; reactions are grouped by the subsystem or pathway that their identifiers have in BiGG, VMH, KEGG or MetaCyc, so a group may be only a fragment of its pathway.

- 3-Phospho-D-glycerate + NAD+ ⇌ 3-Phosphohydroxypyruvate + H+ + NADH in the cytosol. Phosphoglycerate dehydrogenase (EC 1.1.1.95), encoded by serA [BSU23070]. Rhea 12644, 12643; KEGG R01513; MetaNetX MNXR102527.
- 3-Phosphohydroxypyruvate + L-Glutamate ⇌ 2-Oxoglutarate + O-Phospho-L-serine in the cytosol. Phosphoserine transaminase (EC 2.6.1.52), encoded by serC [BSU10020]. Rhea 14331, 14329; KEGG R04173; MetaNetX MNXR103225.
- H2O + O-Phospho-L-serine → Phosphate + L-Serine in the cytosol. Phosphoserine phosphatase (L-serine) (EC 3.1.3.3), encoded by rsbX [BSU04740]. Rhea 21208, 21211; KEGG R00582; MetaNetX MNXR103260.
- L-Serine + 5,6,7,8-Tetrahydrofolate ⇌ Glycine + H2O + 5,10-Methylenetetrahydrofolate in the cytosol. Glycine hydroxymethyltransferase, reversible (EC 2.1.2.1), encoded by glyA [BSU36900]. Rhea 15481, 15483; KEGG R00945; MetaNetX MNXR100142.

Genes: glyA, serC, rsbX, serA

Subsystem: Glycine and Serine Metabolism